L-cysteine biosynthesis VII (from S-sulfo-L-cysteine) in an organism or community that the file does not name
Subsystem of metaCycRxns (SysBioChalmers/RAVEN), a genome-scale metabolic model of an organism or community that the file does not name. It holds 4 reactions.

- Acetyl-CoA + L-Serine → O-Acetyl-L-serine + CoA. serine O-acetyltransferase (EC 2.3.1.30), no gene assigned.
- O-Acetyl-L-serine + H2S2O3 ⇌ Acetate + H+ + L-Selenocysteine. O3-Acetyl-L-serine acetate-lyase (adding hydrogen sulfide) (EC 2.5.1.144), no gene assigned.
- Red-Glutaredoxins + L-Selenocysteine → L-Cysteine + Ox-Glutaredoxins + H+ + Sulfite. RXN-18586, no gene assigned.
- 2 GSH + Ox-Glutaredoxins → Oxidized glutathione + Red-Glutaredoxins. glutaredoxin reductase (glutathione), no gene assigned.